AGORA2 Bacillus cereus Rock3 44: Ubiquinone and other terpenoid-quinone biosynthesis
Organism: Bacillus cereus Rock3 44
24 reactions and 6 genes.

1. Chorismate pyruvate lyase, EC 4.1.3.40
   chorismate → 4-hydroxybenzoate + Pyruvate  (cytosol)

2. Hydroxybenzoate octaprenyltransferase, EC 2.5.1.39
   4-hydroxybenzoate + all-trans-Octaprenyl diphosphate → 3-Octaprenyl-4-hydroxybenzoate + Diphosphate  (cytosol)

3. Octaprenyl-hydroxybenzoate decarboxylase, EC 4.1.1.-
   3-Octaprenyl-4-hydroxybenzoate + proton → 2-Octaprenylphenol + Carbon dioxide  (cytosol)

4. 2-Octaprenylphenol hydroxylase (anaerobic)
   2-Octaprenylphenol + 2 ATP + 3 Water + Nicotinamide adenine dinucleotide → 2-Octaprenyl-6-hydroxyphenol + 2 ADP + 3 proton + Nicotinamide adenine dinucleotide - reduced + 2 hydrogenphosphate  (cytosol)

5. 2-octaprenyl-6-hydroxyphenol methylase, EC 2.1.1.222, 2.1.1.64
   2-Octaprenyl-6-hydroxyphenol + S-Adenosyl-L-methionine → 2-Octaprenyl-6-methoxyphenol + S-Adenosyl-L-homocysteine + proton  (cytosol)

6. 2-octaprenyl-6-methoxyphenol hydroxylase (anaerobic), EC 1.14.13.-
   2-Octaprenyl-6-methoxyphenol + 2 ATP + 3 Water + Nicotinamide adenine dinucleotide → 2-Octaprenyl-6-methoxy-1,4-benzoquinol + 2 ADP + 3 proton + Nicotinamide adenine dinucleotide - reduced + 2 hydrogenphosphate  (cytosol)

7. 2-Octaprenyl-6-methoxy-benzoquinol methylase, EC 2.1.1.201
   2-Octaprenyl-6-methoxy-1,4-benzoquinol + S-Adenosyl-L-methionine → 2-Octaprenyl-3-methyl-6-methoxy- 1,4-benzoquinol + S-Adenosyl-L-homocysteine + proton  (cytosol)

8. 2-Octaprenyl-3-methyl-6-methoxy-1,4-benzoquinol hydroxylase (anaerobic), EC 1.14.13.-
   2-Octaprenyl-3-methyl-6-methoxy- 1,4-benzoquinol + 2 ATP + 3 Water + Nicotinamide adenine dinucleotide → 2-Octaprenyl-3-methyl-5-hydroxy-6-methoxy-1,4-benzoquinol + 2 ADP + 3 proton + Nicotinamide adenine dinucleotide - reduced + 2 hydrogenphosphate  (cytosol)

9. 3-Dimethylubiquinonol 3-methyltransferase, EC 2.1.1.64
   2-Octaprenyl-3-methyl-5-hydroxy-6-methoxy-1,4-benzoquinol + S-Adenosyl-L-methionine → S-Adenosyl-L-homocysteine + proton + Ubiquinol-8  (cytosol)

10. S-adenosylmethione,2-demthylmenaquinone methyltransferase (menaquinone 7)
   S-Adenosyl-L-homocysteine + Menaquinol 7 + Nicotinamide adenine dinucleotide phosphate → 2-Demethylmenaquinone 7 + S-Adenosyl-L-methionine + Nicotinamide adenine dinucleotide phosphate - reduced  (cytosol)

11. 1,4-dihydroxy-2-naphthoate polyprenyltransferase, EC 2.5.1.74
   2-Demethylmenaquinone 7 + Carbon dioxide + Nicotinamide adenine dinucleotide - reduced + Diphosphate → 1,4-Dihydroxy-2-naphthoate + all-trans-Heptaprenyl diphosphate + Nicotinamide adenine dinucleotide  (cytosol)

12. 1,4-dihydroxy-2-naphthoate octaprenyltransferase
   1,4-Dihydroxy-2-naphthoate + all-trans-Octaprenyl diphosphate → 2-Demethylmenaquinone 8 + Carbon dioxide + proton + Diphosphate  (cytosol)

13. S-adenosylmethione:2-demthylmenaquinone methyltransferase (menaquinone 8)
   2-Demethylmenaquinone 8 + S-Adenosyl-L-methionine → S-Adenosyl-L-homocysteine + proton + Menaquinone 8  (cytosol)
   Genes: BCERE0022_RS02660

14. 2-heptaprenyl-1,4-naphthoquinone methyltransferase (EC 2.1.1.163), EC 2.1.1.-
   S-Adenosyl-L-methionine + Demethylphylloquinone ⇌ S-Adenosyl-L-homocysteine + proton + phylloquinone  (cytosol)
   Genes: BCERE0022_RS02660

15. 1,4-dihydroxy-2-naphthoate octaprenyltransferase, EC 2.5.1.74
   1,4-Dihydroxy-2-naphthoate + proton + all-trans-Octaprenyl diphosphate → 2-Demethylmenaquinol 8 + Carbon dioxide + Diphosphate  (cytosol)

16. S-adenosylmethione:2-demthylmenaquinole methyltransferase (menaquinone 8), EC 2.1.1.163
   2-Demethylmenaquinol 8 + S-Adenosyl-L-methionine → S-Adenosyl-L-homocysteine + proton + Menaquinol 8  (cytosol)

17. 2 succinyl 6 hydroxy 2 4 cyclohexadiene 1 carboxylate synthase, EC 4.2.99.20, 2.2.1.9
   2-Oxoglutarate + proton + Isochorismate ⇌ 2-Succinyl-6-hydroxy-2,4-cyclohexadiene-1-carboxylate + Carbon dioxide + Pyruvate  (cytosol)

18. O-succinylbenzoate-CoA synthase, EC 4.2.1.-
   2-Succinyl-6-hydroxy-2,4-cyclohexadiene-1-carboxylate → Water + o-Succinylbenzoate  (cytosol)
   Genes: BCERE0022_RS19290

19. o-succinylbenzoate-CoA ligase, EC 6.2.1.26
   ATP + Coenzyme A + o-Succinylbenzoate → AMP + Diphosphate + O-Succinylbenzoyl-CoA  (cytosol)
   Genes: BCERE0022_RS19285

20. 1,4-dihydroxy-2-naphthoyl-CoA synthase
   proton + O-Succinylbenzoyl-CoA → 1,4-Dihydroxy-2-naphthoyl-CoA + Water  (cytosol)
   Genes: BCERE0022_RS19280

21. 1,4-dihydroxy-2-naphthoyl-CoA hydrolase
   1,4-Dihydroxy-2-naphthoyl-CoA + Water → Coenzyme A + 1,4-Dihydroxy-2-naphthoate + proton  (cytosol)

22. naphthoate synthase, EC 4.1.3.36
   O-Succinylbenzoyl-CoA → Coenzyme A + 1,4-Dihydroxy-2-naphthoate  (cytosol)
   Genes: BCERE0022_RS19280

23. isochorismate synthase, EC 5.4.99.6
   chorismate ⇌ Isochorismate  (cytosol)
   Genes: BCERE0022_RS19455 or BCERE0022_RS19455

24. 2-succinyl-6-hydroxy-2,4-cyclohexadiene-1-carboxylate synthase, EC 4.2.99.20
   2-Succinyl-5-enolpyruvyl-6-hydroxy-3-cyclohexene-1-carboxylate → 2-Succinyl-6-hydroxy-2,4-cyclohexadiene-1-carboxylate + Pyruvate  (cytosol)
   Genes: BCERE0022_RS19275

Genes: BCERE0022_RS02660, BCERE0022_RS19280, BCERE0022_RS19455, BCERE0022_RS19275, BCERE0022_RS19285, BCERE0022_RS19290